AGORA 1.03 Streptococcus peroris ATCC 700780: genome-scale metabolic model of Streptococcus peroris ATCC 700780
AGORA reconstructs the metabolism of human gut microbes semi-automatically (Magnusdottir et al. 2017, PMID 27893703).

The model has 1093 reactions, 958 metabolites and 525 genes. Metabolites by compartment: cytosol 823, extracellular space 135.

Subsystems (reactions, genes):
- Transport, extracellular: 149, 69
- Exchange/demand reaction: 144, 113
- Glycerophospholipid metabolism: 135, 16
- Fatty acid synthesis: 92, 3
- Nucleotide interconversion: 65, 30
- Cell wall biosynthesis: 53, 24
- Folate metabolism: 29, 18
- Glycolysis/gluconeogenesis: 24, 29
- Pyrimidine synthesis: 24, 17
- Methionine and cysteine metabolism: 21, 16
- Peptide metabolism: 18, 2
- Valine, leucine, and isoleucine metabolism: 17, 6
- Pentose phosphate pathway: 17, 15
- Pyruvate metabolism: 14, 14
- Aminosugar metabolism: 14, 13
- NAD metabolism: 14, 10
- Starch and sucrose metabolism: 13, 6
- Pyrimidine catabolism: 13, 9
- Arginine and proline metabolism: 12, 9
- Phenylalanine metabolism: 12, 15
- CoA synthesis: 11, 10
- Tryptophan metabolism: 11, 8
- Purine synthesis: 11, 10
- Purine catabolism: 10, 9
- Galactose metabolism: 10, 11
- Glycine, serine, alanine, and threonine metabolism: 10, 10
- Lysine metabolism: 9, 5
- Alanine and aspartate metabolism: 8, 8
- Propanoate metabolism: 7, 6
- Vitamin B12 metabolism: 7, 1
- Terpenoid backbone biosynthesis: 7, 1
- Fructose and mannose metabolism: 7, 7
- Tyrosine metabolism: 6, 8
- Vitamin B6 metabolism: 6, 6
- Squalene and cholesterol synthesis: 6, 7
- Pentose and glucuronate interconversions: 5, 5
- Ubiquinone and other terpenoid-quinone biosynthesis: 5, 0
- Vitamin B2 metabolism: 5, 5
- Nucleotide salvage pathway: 4, 4
- Citric acid cycle: 4, 1
- Glutamate metabolism: 4, 4
- Thiamine metabolism: 4, 4
- Glutathione metabolism: 3, 3
- Tetrahydrobiopterin metabolism: 3, 2
- Cholesterol metabolism: 3, 2
- Urea cycle: 3, 2
- Miscellaneous: 3, 2
- Inositol phosphate metabolism: 3, 1
- beta-Alanine metabolism: 2, 2
- Butanoate metabolism: 2, 5
- Fatty acid oxidation: 2, 3
- Reactions with no subsystem: 2, 8
- Heme synthesis: 2, 2
- Histidine metabolism: 2, 2
- Nucleotide sugar metabolism: 2, 2
- Lipopolysaccharide biosynthesis: 2, 2
- Unassigned: 2, 2
- ROS detoxification: 2, 2
- Sulfur metabolism: 2, 3
- Benzoate degradation: 1, 1
- Biotin metabolism: 1, 3
- Ascorbate and aldarate metabolism: 1, 1
- tRNA Charging: 1, 1
- Biosynthesis of siderophore group nonribosomal peptides: 1, 1
- Taurine and hypotaurine metabolism: 1, 1
- Nitrogen metabolism: 1, 1
- Glyoxylate and dicarboxylate metabolism: 1, 1
- Oxidative phosphorylation: 1, 1
- Plant polysaccharide degradation: 1, 1
- Vitamin A metabolism: 1, 2
- Lipoate metabolism: 1, 1
- Selenoamino acid metabolism: 1, 1
- Others: 1, 2
- CoA catabolism: 1, 1
- Bile acid synthesis: 1, 2

Biomass reaction biomass118: 0.0079397 10-Formyltetrahydrofolate + 0.0079397 2-Demethylmenaquinone 8 + 0.0079397 5-Methyltetrahydrofolate + 0.0079397 acyl carrier protein + 0.0018061 Peptidoglycan polymer (n subunits) + 0.0079397 Adenosylcobalamin + 0.0018061 Anteisoheptadecanoyllipoteichoic acid (n=24), linked, unsubstituted + 0.0018061 Anteisoheptadecanoyllipoteichoic acid (n=24), linked, N-acetyl-D-glucosamine + 0.0018061 Anteisoheptadecanoyllipoteichoic acid (n=24), linked, D-alanine substituted + 0.0018061 Anteisoheptadecanoyllipoteichoic acid (n=24), linked, glucose substituted + 0.26756 L-alanine + 0.0079397 S-Adenosyl-L-methionine + 0.1934 L-argininium(1+) + 0.14833 L-asparagine + 0.14833 L-aspartate(1-) + 41.2914 ATP + 0.0079397 calcium(2+) + 0.0079397 Chloride + 0.0085871 cardiolipin (tetraoctadecanoyl, n-C18:0) + 0.0085871 cardiolipin (14-methyl-hexadecanoyl, anteiso-C17) + 0.0085871 cardiolipin (15-methyl-hexadecanoyl, iso-C17) + 0.0079397 Coenzyme A + 0.0079397 Co2+ + 0.026124 CTP + 0.0079397 Cu2+ + 0.056954 L-cysteine + 0.016398 dATP + 0.010478 dCTP + 0.010478 dGTP + DNA replication + 0.016398 dTTP + 0.0079397 Flavin adenine dinucleotide oxidized + 0.0079397 Fe2+ + 0.0079397 Fe3+ + 0.26101 L-glutamine + 0.26101 L-glutamate(1-) + 0.40933 Glycine + 0.0018061 glycerol teichoic acid (n=45), linked, unsubstituted + 0.0018061 glycerol teichoic acid (n=45), linked, D-ala substituted + 0.0018061 glycerol teichoic acid (n=45), linked, glucose substituted + 0.0079397 Reduced glutathione + 0.042403 GTP + 41.257 proton + 0.081948 L-histidine + 0.0018061 Isoheptadecanoyllipoteichoic acid (n=24), linked, unsubstituted + 0.0018061 Isoheptadecanoyllipoteichoic acid (n=24), linked, N-acetyl-D-glucosamine + 0.0018061 Isoheptadecanoyllipoteichoic acid (n=24), linked, D-alanine substituted + 0.0018061 Isoheptadecanoyllipoteichoic acid (n=24), linked, glucose substituted + 0.27043 L-isoleucine + 0.0079397 potassium + 0.34746 L-leucine + 0.3237 L-lysinium(1+) + 0.1135 L-methionine + 0.0079397 magnesium + 0.0079397 Mn2+ + 0.0079397 Menaquinone 8 + 0.0079397 Nicotinamide adenine dinucleotide + 0.0079397 Nicotinamide adenine dinucleotide phosphate + 0.0085871 phosphatidylethanolamine (dioctadecanoyl, n-C18:0) + 0.0085871 Phosphatidylethanolamine (14-methyl-hexadecanoyl, anteiso-C17) + 0.0085871 Phosphatidylethanolamine (15-methyl-hexadecanoyl, iso-C17) + 0.0085871 Phosphatidylglycerol (dioctadecanoyl, n-C18:0) + 0.0085871 Phosphatidylglycerol (14-methyl-hexadecanoyl, anteiso-C17) + 0.0085871 Phosphatidylglycerol (15-methyl-hexadecanoyl, iso-C17) + 0.17619 L-phenylalanine + 0.0079397 Protoheme + 0.16103 L-proline + Protein biosynthesis + 0.0079397 Putrescine + 0.0079397 Pyridoxal 5-phosphate + 0.0079397 Ubiquinone-8 + 0.0079397 Riboflavin + RNA transcription + 0.21675 L-serine + 0.0079397 Siroheme + 0.0079397 sulfate + 0.0079397 Spermidine + 0.0018061 Stearoyllipoteichoic acid (n=24), linked, unsubstituted + 0.0018061 Stearoyllipoteichoic acid (n=24), linked, N-acetyl-D-glucosamine + 0.0018061 Stearoyllipoteichoic acid (n=24), linked, D-alanine substituted + 0.0018061 Stearoyllipoteichoic acid (n=24), linked, glucose substituted + 0.0018061 minor teichoic acid (acetylgalactosamine glucose phosphate, n=30) + 0.0079397 5,6,7,8-Tetrahydrofolate + 0.0079397 Thiamine diphosphate + 0.18684 L-threonine + 0.054496 L-tryptophan + 0.11104 L-tyrosine + 0.0018061 Undecaprenyl diphosphate + 0.028225 UTP + 0.30772 L-valine + 0.0079397 Zinc => 0.0072242 Peptidoglycan polymer (n-1 subunits) + 41.257 ADP + 0.0079397 apoprotein + Produced biomass + 0.0079397 Cobinamide + 0.0079397 5,6-Dimethylbenzimidazole + 45.354 Water + 41.2491 hydrogenphosphate + 0.1849 Diphosphate